AGORA2 Bacillus cereus BAG3X2 2: Aminobenzoate degradation
Organism: Bacillus cereus BAG3X2 2
8 reactions and 17 genes.

- 4-hydroxybenzoate + H+ ⇌ CO2 + Phenol in the cytosol. 4 hydroxybenzoate carboxy lyase phenol forming, encoded by IE5_RS21330.
- Aryl dialkyl phosphate + H2O ⇌ Dialkyl phosphate + H+ + Phenol in the cytosol. Aryl dialkyl phosphate hydrolase, encoded by WP_000687366.1 or IE5_RS06405.
- 4-nitrophenyl phosphate(2-) + H2O → H+ + phosphate + 4-Hydroxynitrobenzene, p-Nitrophenol in the cytosol. 4-Nitrophenyl phosphate phosphohydrolase (EC 3.1.3.1, 3.1.3.2, 3.1.3.41), encoded by WP_000435017.1 or WP_000935931.1 or IE5_RS21370 or IE5_RS14450 or WP_000418920.1 or WP_000434873.1 or WP_000454752.1 or WP_000750566.1 or WP_000880691.1 or WP_000714911.1.
- 4-Aminobenzoate + 2 H+ + NADPH + O2 → 4-Aminophenol + CO2 + H2O + NADP+ in the cytosol. 4-aminobenzoate,NADPH:oxygen oxidoreductase (1-hydroxylating, decarboxylating), encoded by IE5_RS12475.
- 4-Aminobenzoate + 2 H+ + NADH + O2 → 4-Aminophenol + CO2 + H2O + NAD+ in the cytosol. 4-aminobenzoate,NADH:oxygen oxidoreductase (1-hydroxylating, decarboxylating), encoded by IE5_RS12475.
- Benzamide + H2O → benzoate + Ammonium in the cytosol. Acylamide aminohydrolase (EC 3.5.1.4), encoded by IE5_RS19760.
- Digallate + H2O ⇌ 2 Gallate + H+ in the cytosol. Digallate acylhydrolase, encoded by WP_000594883.1.
- H2O + (R)-Mandelamide ⇌ Ammonium + (R)-Mandelate in the cytosol. mandelamide hydrolase, encoded by WP_000858061.1.